Path2Models BMID000000140509: Steroid degradation
Organism: Pedobacter saltans (strain ATCC 51119 / DSM 12145 / JCM 21818 / LMG 10337 / NBRC 100064 / NCIMB 13643)
6 reactions and 3 genes.
The model assigns no subsystems; reactions are grouped by the KEGG pathway of their KEGG reaction, so a group may be only a fragment of its pathway. Arrows are two-way because the pipeline did not curate directions.

1. 4,5:9,10-diseco-3-hydroxy-5,9,17-trioxoandrosta-1(10),2-diene-4-oate hydrolase ( (2Z,4Z)-2-hydroxyhexa-2,4-dienoate-forming), EC 3.7.1.17
   H2O + 3-Hydroxy-5,9,17-trioxo-4,5:9,10-disecoandrosta-1(10),2-dien-4-oate ⇌ H(+) + 2-Hydroxy-cis-hex-2,4-dienoate + 9,17-dioxo-1,2,3,4,10,19-hexanorandrostan-5-oate  (intracellular)
   Genes: MetaCyc_GHB2_1990_MONOMER

2. 3,4-Dihydroxy-9,10-secoandrosta-1,3,5(10)-triene-9,17-dione:oxygen 4,5-oxidoreductase (decyclizing), EC 1.13.11.25
   H(+) + 3-Hydroxy-5,9,17-trioxo-4,5:9,10-disecoandrosta-1(10),2-dien-4-oate ⇌ 3,4-dihydroxy-9,10-secoandrosta-1,3,5(10)-triene-9,17-dione + dioxygen  (intracellular)

3. 3-hydroxy-9,10-secoandrosta-1,3,5(10)-triene-9,17-dione,FMNH2:oxygen oxidoreductase, EC 1.14.14.12
   H(+) + H2O + 3,4-dihydroxy-9,10-secoandrosta-1,3,5(10)-triene-9,17-dione + flavin mononucleotide ⇌ FMNH2 + dioxygen + 3-hydroxy-9,10-secoandrosta-1,3,5(10)-triene-9,17-dione  (intracellular)
   Genes: MetaCyc_GHB2_429_MONOMER

4. R09885
   3-hydroxy-9,10-secoandrosta-1,3,5(10)-triene-9,17-dione ⇌ 9alpha-hydroxyandrosta-1,4-diene-3,17-dione  (intracellular)

5. androsta-1,4-diene-3,17-dione,NADH:oxygen oxidoreductase (9alpha-hydroxylating), EC 1.14.13.142
   H2O + 9alpha-hydroxyandrosta-1,4-diene-3,17-dione + NAD(+) ⇌ H(+) + NADH(2-) + androsta-1,4-diene-3,17-dione + dioxygen  (intracellular)
   Genes: MetaCyc_GHB2_1417_MONOMER

6. androstenedione:acceptor Delta1-oxidoreductase, EC 1.3.99.4
   androstenedione + an oxidized electron acceptor ⇌ AH2 + androsta-1,4-diene-3,17-dione  (intracellular)